SRR9275076.asm1 (Gibbons-Lab/2021_microbiome_course_data): Alternate Carbon and Nitrogen source, Amines and Polyamines Metabolism
Organism: an organism or community that the file does not name
9 reactions and 1 gene.
The model file names no subsystems; reactions are grouped by the subsystem or pathway that their identifiers have in BiGG, VMH, KEGG or MetaCyc, so a group may be only a fragment of its pathway.

1. CHOLINE-SULFATASE-RXN (CHOLSH), EC 3.1.6.6
   Choline sulfate + H2O => Choline + H+ + Sulfate  (cytosol)

2. Creatinase (CREAT)
   Creatine cytosol + H2O => Sarcosine + Urea  (cytosol)

3. Dimethylglycine dehydrogenase (DMGDH2)
   N,N-Dimethylglycine + H2O + NAD+ <=> Formaldehyde + H+ + NADH + Sarcosine  (cytosol)

4. Sarcosine oxidase  tetrahydrofolate dependent (SARCOX2)
   O2 + Sarcosine + 5,6,7,8-Tetrahydrofolate => Glycine + Hydrogen peroxide + 5,10-Methylenetetrahydrofolate  (cytosol)

5. Carnitine 3 dehydrogenase (CRNDH)
   L-Carnitine + NAD+ => 3 dehydrocarnitine + H+ + NADH  (cytosol)

6. 3 oxoacid CoA transferase  Succinyl CoA dehydrocarnitine (OCOAT4)
   3 dehydrocarnitine + Succinyl-CoA => 3 dehydrocarnitine coenzyme A + Succinate  (cytosol)

7. Glycine betaine CoA C acetyltransferase (GLYBACT1r)
   CoA + 3 dehydrocarnitine coenzyme A <=> Acetyl-CoA + Glycine betaine coenzyme A  (cytosol)

8. Glycine betaine CoA thioesterase (GLYBCOAT)
   Glycine betaine coenzyme A + H2O => CoA + Glycine betaine + H+  (cytosol)

9. Glycine betaine demethylase (GBDM)
   Glycine betaine + H2O + O2 => N,N-Dimethylglycine + Formaldehyde + Hydrogen peroxide  (cytosol)
   Genes: k141_4_28